One subsystem of EMBL GEMs Prevotella brevis ATCC 19188, a genome-scale metabolic model of Prevotella brevis ATCC 19188: 16 reactions and 13 genes.
The model file names no subsystems; reactions are grouped by the subsystem or pathway that their identifiers have in BiGG, VMH, KEGG or MetaCyc, so a group may be only a fragment of its pathway.

- D-Arabinose 5-phosphate + H2O + Phosphoenolpyruvate → 3-Deoxy-D-manno-octulosonate 8-phosphate + Phosphate in the cytosol. 3-deoxy -D-manno-octulosonic -acid 8-phosphate synthase (EC 2.5.1.55), encoded by WP_044109303.1.
- H2O + 3-Deoxy-D-manno-octulosonate 8-phosphate → 3-Deoxy-D-manno-2-octulosonate + Phosphate in the cytosol. 3-deoxy-manno-octulosonate-8-phosphatase (EC 3.1.3.45), encoded by WP_027450064.1.
- CTP + 3-Deoxy-D-manno-2-octulosonate → CMP-3-deoxy-D-manno-octulosonate + Diphosphate in the cytosol. 3-deoxy-manno-octulosonate cytidylyltransferase (EC 2.7.7.38), encoded by WP_027450077.1.
- CMP-3-deoxy-D-manno-octulosonate + 2,3,2'3'-Tetrakis(beta-hydroxymyristoyl)-D-glucosaminyl-1,6-beta-D-glucosamine 1,4'-bisphosphate → CMP + H+ + KDO-lipid IV(A) in the cytosol. 3-deoxy-D-manno-octulosonic acid transferase (EC 2.4.99.12), encoded by WP_027455289.1.
- CMP-3-deoxy-D-manno-octulosonate + KDO-lipid IV(A) → CMP + H+ + KDO(2)-lipid IV(A) in the cytosol. 3-deoxy-D-manno-octulosonic acid transferase (EC 2.4.99.13), encoded by WP_027455289.1.
- Dodecanoyl-ACP (n-C12:0ACP) + KDO(2)-lipid IV(A) → Acyl carrier protein + KDO(2)-lipid IV(A) with laurate in the cytosol. Endotoxin Synthesis (lauroyl transferase) (EC 2.3.1.241), no gene assigned.
- (R)-3-Hydroxytetradecanoyl-[acyl-carrier protein] + UDP-N-acetyl-D-glucosamine ⇌ Acyl carrier protein + UDP-3-O-(3-hydroxytetradecanoyl)-N-acetylglucosamine in the cytosol. UDP-N-acetylglucosamine acyltransferase (EC 2.3.1.129), encoded by WP_027449749.1 or WP_027455002.1 or (WP_027449749.1 and WP_027450804.1).
- H2O + UDP-3-O-(3-hydroxytetradecanoyl)-N-acetylglucosamine → Acetate + UDP-3-O-(3-hydroxytetradecanoyl)-D-glucosamine in the cytosol. UDP-3-O-acetylglucosamine deacetylase (EC 3.5.1.108), encoded by WP_027449750.1.
- (R)-3-Hydroxytetradecanoyl-[acyl-carrier protein] + UDP-3-O-(3-hydroxytetradecanoyl)-D-glucosamine → Acyl carrier protein + H+ + UDP-2,3-bis(3-hydroxytetradecanoyl)glucosamine in the cytosol. UDP-3-O-(3-hydroxymyristoyl)glucosamine acyltransferase (EC 2.3.1.191), encoded by WP_027449751.1.
- 2,3-Bis(3-hydroxytetradecanoyl)-beta-D-glucosaminyl 1-phosphate + UDP-2,3-bis(3-hydroxytetradecanoyl)glucosamine → H+ + Lipid A Disaccharide + UDP in the cytosol. Lipid A disaccaride synthase (EC 2.4.1.182), encoded by WP_027454899.1.
- ATP + Lipid A Disaccharide → ADP + H+ + 2,3,2'3'-Tetrakis(beta-hydroxymyristoyl)-D-glucosaminyl-1,6-beta-D-glucosamine 1,4'-bisphosphate in the cytosol. Tetraacyldisaccharide 4'kinase (EC 2.7.1.130), encoded by WP_027455484.1.
- H2O + UDP-2,3-bis(3-hydroxytetradecanoyl)glucosamine → 2 H+ + 2,3-Bis(3-hydroxytetradecanoyl)-beta-D-glucosaminyl 1-phosphate + UMP in the cytosol. UDP-sugar hydrolase (EC 3.6.1.54), encoded by WP_027455709.1.
- KDO(2)-lipid IV(A) with laurate + Myristoyl-ACP (n-C14:0ACP) → Acyl carrier protein + KDO(2)-lipid (A) in the cytosol. Endotoxin Synthesis (myristoyl transferase) (EC 2.3.1.243), no gene assigned.
- ATP [cytosol] + H2O [cytosol] + KDO(2)-lipid (A) [cytosol] → ADP [cytosol] + H+ [cytosol] + Phosphate [cytosol] + KDO(2)-lipid (A) [periplasm]. Lipid A transport via ABC system (periplasm), encoded by WP_027454667.1.
- KDO(2)-lipid (A) + Phosphatidylethanolamine (dihexadec-9enoyl, n-C16:1) → 1,2-Diacyl-sn-glycerol (dihexadec-9-enoyl, n-C16:1) + Phosphoethanolamine KDO(2)-lipid (A) in the periplasm. Phosphoethanolamine transferase (c-C16:1), no gene assigned.
- Phosphoethanolamine KDO(2)-lipid (A) [periplasm] → Phosphoethanolamine KDO(2)-lipid (A) [extracellular space]. Phosphoethanolamine lipid A transport via vector (periplasm to extracellular), no gene assigned.

Genes: WP_027450077.1, WP_027450064.1, WP_044109303.1, WP_027454667.1, WP_027454899.1, WP_027455289.1, WP_027455484.1, WP_027449751.1, WP_027449749.1, WP_027455002.1, WP_027450804.1, WP_027449750.1, WP_027455709.1

Subsystem: Lipopolysaccharide Biosynthesis / Recycling